# 2-Oxocarboxylic acid metabolism - Wolbachia endosymbiont of Liriomyza huidobrensis wLhui
KEGG pathway wenl01210
Organism: Wolbachia endosymbiont of Liriomyza huidobrensis wLhui (Prokaryotes > Bacteria > Alphaproteobacteria > Rickettsiales)
Derived from the reference map by orthology, which does not show that the pathway is active here.
Only part of this genome's gene assignments is listed here.
Class: Pathway map

2-Oxocarboxylic acids, also called 2-oxo acids and alpha-keto acids, are the most elementary set of metabolites that includes pyruvate (2-oxopropanoate), 2-oxobutanoate, oxaloacetate (2-oxosuccinate) and 2-oxoglutarate. This diagram illustrates the architecture of chain extension and modification reaction modules for 2-oxocarboxylic acids. The chain extension module RM001 is a tricarboxylic pathway where acetyl-CoA derived carbon is used to extend the chain length by one. The chain modification modules RM002 (including RM032) and RM033, together with a reductive amination step (RC00006 or RC00036), generate basic and branched-chain amino acids, respectively. The modification module RM030 is used in the biosynthesis of glucosinolates, a class of plant secondary metabolites, for conversion to oxime followed by addition of thio-glucose moiety. Furthermore, the chain extension from 2-oxoadipate to 2-oxosuberate is followed by coenzyme B biosynthesis in methonogenic archaea.

Reactions:
* N-Acetyl-L-glutamate => N-Acetyl-L-glutamate 5-phosphate. ATP + N-Acetyl-L-glutamate <=> ADP + N-Acetyl-L-glutamate 5-phosphate (R02649, EC 2.7.2.8). Catalysed by acetylglutamate kinase: argB (ACFDSB_06105).
* 2-Oxoglutarate => Succinyl-CoA. 2-Oxoglutarate + CoA + NAD+ <=> Succinyl-CoA + CO2 + NADH + H+ (R08549, EC 1.2.1.105). Catalysed by dihydrolipoyl dehydrogenase: lpdA (ACFDSB_00405), lpdA (ACFDSB_01840).
* 2-Oxoadipate => Glutaryl-CoA. 2-Oxoadipate + CoA + NAD+ <=> Glutaryl-CoA + CO2 + NADH + H+ (R01933, EC 1.2.1.-). Catalysed by dihydrolipoyl dehydrogenase: lpdA.
* Pyruvate => Acetyl-CoA. Pyruvate + CoA + NAD+ <=> Acetyl-CoA + CO2 + NADH + H+ (R00209, EC 1.2.1.104). Catalysed by dihydrolipoyl dehydrogenase: lpdA.
* 3-Methyl-2-oxobutanoic acid => 2-Methylpropanoyl-CoA. 3-Methyl-2-oxobutanoic acid + CoA + NAD+ <=> 2-Methylpropanoyl-CoA + CO2 + NADH + H+ (R01210, EC 1.2.1.25). Catalysed by dihydrolipoyl dehydrogenase: lpdA.
* (S)-3-Methyl-2-oxopentanoic acid => (S)-2-Methylbutanoyl-CoA. (S)-3-Methyl-2-oxopentanoic acid + CoA + NAD+ <=> (S)-2-Methylbutanoyl-CoA + CO2 + NADH + H+ (R03171, EC 1.2.1.25). Catalysed by dihydrolipoyl dehydrogenase: lpdA.
* 4-Methyl-2-oxopentanoate => 3-Methylbutanoyl-CoA. 4-Methyl-2-oxopentanoate + CoA + NAD+ <=> 3-Methylbutanoyl-CoA + CO2 + NADH + H+ (R01651, EC 1.2.1.25). Catalysed by dihydrolipoyl dehydrogenase: lpdA.
